NT5026 (franciscozorrilla/melanie_screen_GEMs): Transport, Inner Membrane (part 2 of 2)
Organism: an organism or community that the file does not name
171 reactions and 171 genes.
The model file names no subsystems; reactions are grouped by the subsystem or pathway that their identifiers have in BiGG, VMH, KEGG or MetaCyc, so a group may be only a fragment of its pathway.

91. L-Lyxose transport via proton symport (periplasm)
   H+ [periplasm] + L-Lyxose [periplasm] → H+ [cytosol] + L-Lyxose [cytosol]
   Genes: NZ_CP022464_2_4699

92. D-Malate transport via proton symport (2 H) (periplasm)
   2 H+ [periplasm] + D-Malate [periplasm] → 2 H+ [cytosol] + D-Malate [cytosol]
   Genes: NZ_CP022464_2_3541

93. Malate transport via proton symport (2 H) (periplasm)
   2 H+ [periplasm] + L-Malate [periplasm] → 2 H+ [cytosol] + L-Malate [cytosol]
   Genes: NZ_CP022464_2_3541

94. Malate transport via proton symport (3 H) (periplasm)
   3 H+ [periplasm] + L-Malate [periplasm] → 3 H+ [cytosol] + L-Malate [cytosol]
   Genes: NZ_CP022464_2_4892

95. Maltohexaose transport via ABC system (periplasm)
   ATP [cytosol] + H2O [cytosol] + Maltohexaose [periplasm] → ADP [cytosol] + H+ [cytosol] + Maltohexaose [cytosol] + Phosphate [cytosol]
   Genes: NZ_CP022464_2_913 or (NZ_CP022464_2_5108 and NZ_CP022464_2_913) or (NZ_CP022464_2_5108 and NZ_CP022464_2_930) or (NZ_CP022464_2_643 and NZ_CP022464_2_913)

96. Methanol reversible transport via diffusion (periplasm)
   Methanol [periplasm] ⇌ Methanol [cytosol]
   Genes: none (spontaneous)

97. L-methionine transport via ABC system (periplasm)
   ATP [cytosol] + H2O [cytosol] + L-Methionine [periplasm] → ADP [cytosol] + H+ [cytosol] + L-Methionine [cytosol] + Phosphate [cytosol]
   Genes: NZ_CP022464_2_4366 or (NZ_CP022464_2_2325 and NZ_CP022464_2_2326) or (NZ_CP022464_2_2325 and NZ_CP022464_2_2327) or (NZ_CP022464_2_2325 and NZ_CP022464_2_2326 and NZ_CP022464_2_2327)

98. Manganese (Mn+2) transport in via proton symport (periplasm)
   H+ [periplasm] + Mn2+ [periplasm] → H+ [cytosol] + Mn2+ [cytosol]
   Genes: NZ_CP022464_2_1096

99. Methanesulfonate transport via ABC system (periplasm)
   ATP [cytosol] + H2O [cytosol] + Methanesulfonate [periplasm] → ADP [cytosol] + H+ [cytosol] + Methanesulfonate [cytosol] + Phosphate [cytosol]
   Genes: NZ_CP022464_2_1667 or NZ_CP022464_2_4998 or NZ_CP022464_2_5008 or (NZ_CP022464_2_1667 and NZ_CP022464_2_5010) or (NZ_CP022464_2_1667 and NZ_CP022464_2_5581)

100. Nickel transport out via antiport (periplasm)
   Nickel [cytosol] + H+ [periplasm] + Potassium [periplasm] → H+ [cytosol] + Potassium [cytosol] + Nickel [periplasm]
   Genes: NZ_CP022464_2_3554 or (NZ_CP022464_2_3289 and NZ_CP022464_2_613) or (NZ_CP022464_2_3289 and NZ_CP022464_2_3554 and NZ_CP022464_2_613)

101. Nitrate transport via ABC system (periplasm), EC 3.6.3.26
   ATP [cytosol] + H2O [cytosol] + Nitrate [periplasm] → ADP [cytosol] + H+ [cytosol] + Nitrate [cytosol] + Phosphate [cytosol]
   Genes: NZ_CP022464_2_3945

102. Ornithine transport via ABC system (periplasm), EC 3.6.3.21
   ATP [cytosol] + H2O [cytosol] + Ornithine [periplasm] → ADP [cytosol] + H+ [cytosol] + Ornithine [cytosol] + Phosphate [cytosol]
   Genes: NZ_CP022464_2_4465 or NZ_CP022464_2_5584

103. Phosphatidate transport via ABC system (n-C12:0, periplasm)
   ATP [cytosol] + H2O [cytosol] + 1,2-didodecanoyl-sn-glycerol 3-phosphate [cytosol] → ADP [cytosol] + H+ [cytosol] + Phosphate [cytosol] + 1,2-didodecanoyl-sn-glycerol 3-phosphate [periplasm]
   Genes: NZ_CP022464_2_1666 or NZ_CP022464_2_2341

104. Phosphatidate transport via ABC system (n-C14:0, periplasm)
   ATP [cytosol] + H2O [cytosol] + 1,2-ditetradecanoyl-sn-glycerol 3-phosphate [cytosol] → ADP [cytosol] + H+ [cytosol] + Phosphate [cytosol] + 1,2-ditetradecanoyl-sn-glycerol 3-phosphate [periplasm]
   Genes: NZ_CP022464_2_1666 or NZ_CP022464_2_2341

105. Phosphatidate transport via ABC system (n-C14:1, periplasm)
   ATP [cytosol] + H2O [cytosol] + 1,2-ditetradec-7-enoyl-sn-glycerol 3-phosphate [cytosol] → ADP [cytosol] + H+ [cytosol] + Phosphate [cytosol] + 1,2-ditetradec-7-enoyl-sn-glycerol 3-phosphate [periplasm]
   Genes: NZ_CP022464_2_1666 or NZ_CP022464_2_2341

106. Phosphatidate transport via ABC system (n-C16:0, periplasm)
   ATP [cytosol] + H2O [cytosol] + 1,2-dihexadecanoyl-sn-glycerol 3-phosphate [cytosol] → ADP [cytosol] + H+ [cytosol] + Phosphate [cytosol] + 1,2-dihexadecanoyl-sn-glycerol 3-phosphate [periplasm]
   Genes: NZ_CP022464_2_1666 or NZ_CP022464_2_2341

107. Phosphatidate transport via ABC system (n-C16:1, periplasm)
   ATP [cytosol] + H2O [cytosol] + 1,2-dihexadec-9-enoyl-sn-glycerol 3-phosphate [cytosol] → ADP [cytosol] + H+ [cytosol] + Phosphate [cytosol] + 1,2-dihexadec-9-enoyl-sn-glycerol 3-phosphate [periplasm]
   Genes: NZ_CP022464_2_1666 or NZ_CP022464_2_2341

108. Phosphatidate transport via ABC system (n-C18:0, periplasm)
   ATP [cytosol] + H2O [cytosol] + 1,2-dioctadecanoyl-sn-glycerol 3-phosphate [cytosol] → ADP [cytosol] + H+ [cytosol] + Phosphate [cytosol] + 1,2-dioctadecanoyl-sn-glycerol 3-phosphate [periplasm]
   Genes: NZ_CP022464_2_1666 or NZ_CP022464_2_2341

109. Phosphatidate transport via ABC system (n-C18:1, periplasm)
   ATP [cytosol] + H2O [cytosol] + 1,2-dioctadec-11-enoyl-sn-glycerol 3-phosphate [cytosol] → ADP [cytosol] + H+ [cytosol] + Phosphate [cytosol] + 1,2-dioctadec-11-enoyl-sn-glycerol 3-phosphate [periplasm]
   Genes: NZ_CP022464_2_1666 or NZ_CP022464_2_2341

110. Phenylacetic acid transport via sodium symport MSF
   Sodium [periplasm] + Phenylacetic acid [periplasm] ⇌ Sodium [cytosol] + Phenylacetic acid [cytosol]

111. Phosphatidylethanolamine transport via ABC system (n-C12:0, periplasm)
   ATP [cytosol] + H2O [cytosol] + Phosphatidylethanolamine (didodecanoyl, n-C12:0) [cytosol] → ADP [cytosol] + H+ [cytosol] + Phosphate [cytosol] + Phosphatidylethanolamine (didodecanoyl, n-C12:0) [periplasm]
   Genes: NZ_CP022464_2_1666 or NZ_CP022464_2_2025 or NZ_CP022464_2_2341

112. Phosphatidylethanolamine transport via ABC system (n-C14:0, periplasm)
   ATP [cytosol] + H2O [cytosol] + Phosphatidylethanolamine (ditetradecanoyl, n-C14:0) [cytosol] → ADP [cytosol] + H+ [cytosol] + Phosphate [cytosol] + Phosphatidylethanolamine (ditetradecanoyl, n-C14:0) [periplasm]
   Genes: NZ_CP022464_2_1666 or NZ_CP022464_2_2341

113. Phosphatidylethanolamine transport via ABC system (n-C14:1, periplasm)
   ATP [cytosol] + H2O [cytosol] + Phosphatidylethanolamine (ditetradec-7-enoyl, n-C14:1) [cytosol] → ADP [cytosol] + H+ [cytosol] + Phosphate [cytosol] + Phosphatidylethanolamine (ditetradec-7-enoyl, n-C14:1) [periplasm]
   Genes: NZ_CP022464_2_1666 or NZ_CP022464_2_2341

114. Phosphatidylethanolamine transport via ABC system (n-C16:0, periplasm)
   ATP [cytosol] + H2O [cytosol] + Phosphatidylethanolamine (dihexadecanoyl, n-C16:0) [cytosol] → ADP [cytosol] + H+ [cytosol] + Phosphate [cytosol] + Phosphatidylethanolamine (dihexadecanoyl, n-C16:0) [periplasm]
   Genes: NZ_CP022464_2_1666 or NZ_CP022464_2_2025 or NZ_CP022464_2_2341

115. Phosphatidylethanolamine transport via ABC system (n-C16:1, periplasm)
   ATP [cytosol] + H2O [cytosol] + Phosphatidylethanolamine (dihexadec-9enoyl, n-C16:1) [cytosol] → ADP [cytosol] + H+ [cytosol] + Phosphate [cytosol] + Phosphatidylethanolamine (dihexadec-9enoyl, n-C16:1) [periplasm]
   Genes: NZ_CP022464_2_1666 or NZ_CP022464_2_2025 or NZ_CP022464_2_2341

116. Phosphatidylethanolamine transport via ABC system (n-C18:0, periplasm)
   ATP [cytosol] + H2O [cytosol] + Phosphatidylethanolamine (dioctadecanoyl, n-C18:0) [cytosol] → ADP [cytosol] + H+ [cytosol] + Phosphate [cytosol] + Phosphatidylethanolamine (dioctadecanoyl, n-C18:0) [periplasm]
   Genes: NZ_CP022464_2_1666 or NZ_CP022464_2_2025 or NZ_CP022464_2_2341

117. Phosphatidylethanolamine transport via ABC system (n-C18:1, periplasm)
   ATP [cytosol] + H2O [cytosol] + Phosphatidylethanolamine (dioctadec-11-enoyl, n-C18:1) [cytosol] → ADP [cytosol] + H+ [cytosol] + Phosphate [cytosol] + Phosphatidylethanolamine (dioctadec-11-enoyl, n-C18:1) [periplasm]
   Genes: NZ_CP022464_2_1666 or NZ_CP022464_2_2025 or NZ_CP022464_2_2341

118. Phosphatidylglycerol transport via ABC system (n-C12:0, periplasm)
   ATP [cytosol] + H2O [cytosol] + Phosphatidylglycerol (didodecanoyl, n-C12:0) [cytosol] → ADP [cytosol] + H+ [cytosol] + Phosphate [cytosol] + Phosphatidylglycerol (didodecanoyl, n-C12:0) [periplasm]
   Genes: NZ_CP022464_2_1666 or NZ_CP022464_2_2341

119. Phosphatidylglycerol transport via ABC system (n-C14:0, periplasm)
   ATP [cytosol] + H2O [cytosol] + Phosphatidylglycerol (ditetradecanoyl, n-C14:0) [cytosol] → ADP [cytosol] + H+ [cytosol] + Phosphate [cytosol] + Phosphatidylglycerol (ditetradecanoyl, n-C14:0) [periplasm]
   Genes: NZ_CP022464_2_1666 or NZ_CP022464_2_2341

120. Phosphatidylglycerol transport via ABC system (n-C14:1, periplasm)
   ATP [cytosol] + H2O [cytosol] + Phosphatidylglycerol (ditetradec-7-enoyl, n-C14:1) [cytosol] → ADP [cytosol] + H+ [cytosol] + Phosphate [cytosol] + Phosphatidylglycerol (ditetradec-7-enoyl, n-C14:1) [periplasm]
   Genes: NZ_CP022464_2_1666 or NZ_CP022464_2_2341

121. Phosphatidylglycerol transport via ABC system (n-C16:0, periplasm)
   ATP [cytosol] + H2O [cytosol] + Phosphatidylglycerol (dihexadecanoyl, n-C16:0) [cytosol] → ADP [cytosol] + H+ [cytosol] + Phosphate [cytosol] + Phosphatidylglycerol (dihexadecanoyl, n-C16:0) [periplasm]
   Genes: NZ_CP022464_2_1666 or NZ_CP022464_2_2341

122. Phosphatidylglycerol transport via ABC system (n-C16:1, periplasm)
   ATP [cytosol] + H2O [cytosol] + Phosphatidylglycerol (dihexadec-9-enoyl, n-C16:1) [cytosol] → ADP [cytosol] + H+ [cytosol] + Phosphate [cytosol] + Phosphatidylglycerol (dihexadec-9-enoyl, n-C16:1) [periplasm]
   Genes: NZ_CP022464_2_1666 or NZ_CP022464_2_2341

123. Phosphatidylglycerol transport via ABC system (n-C18:0, periplasm)
   ATP [cytosol] + H2O [cytosol] + Phosphatidylglycerol (dioctadecanoyl, n-C18:0) [cytosol] → ADP [cytosol] + H+ [cytosol] + Phosphate [cytosol] + Phosphatidylglycerol (dioctadecanoyl, n-C18:0) [periplasm]
   Genes: NZ_CP022464_2_1666 or NZ_CP022464_2_2341

124. Phosphatidylglycerol transport via ABC system (n-C18:1, periplasm)
   ATP [cytosol] + H2O [cytosol] + Phosphatidylglycerol (dioctadec-11-enoyl, n-C18:1) [cytosol] → ADP [cytosol] + H+ [cytosol] + Phosphate [cytosol] + Phosphatidylglycerol (dioctadec-11-enoyl, n-C18:1) [periplasm]
   Genes: NZ_CP022464_2_1666 or NZ_CP022464_2_2341

125. Phosphatidylglycerophosphate transport via ABC system (n-C12:0, periplasm)
   ATP [cytosol] + H2O [cytosol] + Phosphatidylglycerophosphate (didodecanoyl, n-C12:0) [cytosol] → ADP [cytosol] + H+ [cytosol] + Phosphate [cytosol] + Phosphatidylglycerophosphate (didodecanoyl, n-C12:0) [periplasm]
   Genes: NZ_CP022464_2_1666 or NZ_CP022464_2_2025 or NZ_CP022464_2_2341

126. Phosphatidylglycerophosphate transport via ABC system (n-C14:0, periplasm)
   ATP [cytosol] + H2O [cytosol] + Phosphatidylglycerophosphate (ditetradecanoyl, n-C14:0) [cytosol] → ADP [cytosol] + H+ [cytosol] + Phosphate [cytosol] + Phosphatidylglycerophosphate (ditetradecanoyl, n-C14:0) [periplasm]
   Genes: NZ_CP022464_2_1666 or NZ_CP022464_2_2341

127. Phosphatidylglycerophosphate transport via ABC system (n-C14:1, periplasm)
   ATP [cytosol] + H2O [cytosol] + Phosphatidylglycerophosphate (ditetradec-7-enoyl, n-C14:1) [cytosol] → ADP [cytosol] + H+ [cytosol] + Phosphate [cytosol] + Phosphatidylglycerophosphate (ditetradec-7-enoyl, n-C14:1) [periplasm]
   Genes: NZ_CP022464_2_1666 or NZ_CP022464_2_2341

128. Phosphatidylglycerophosphate transport via ABC system (n-C16:0, periplasm)
   ATP [cytosol] + H2O [cytosol] + Phosphatidylglycerophosphate (dihexadecanoyl, n-C16:0) [cytosol] → ADP [cytosol] + H+ [cytosol] + Phosphate [cytosol] + Phosphatidylglycerophosphate (dihexadecanoyl, n-C16:0) [periplasm]
   Genes: NZ_CP022464_2_1666 or NZ_CP022464_2_2025 or NZ_CP022464_2_2341

129. Phosphatidylglycerophosphate transport via ABC system (n-C16:1, periplasm)
   ATP [cytosol] + H2O [cytosol] + Phosphatidylglycerophosphate (dihexadec-9-enoyl, n-C16:1) [cytosol] → ADP [cytosol] + H+ [cytosol] + Phosphate [cytosol] + Phosphatidylglycerophosphate (dihexadec-9-enoyl, n-C16:1) [periplasm]
   Genes: NZ_CP022464_2_1666 or NZ_CP022464_2_2025 or NZ_CP022464_2_2341

130. Phosphatidylglycerophosphate transport via ABC system (n-C18:0, periplasm)
   ATP [cytosol] + H2O [cytosol] + Phosphatidylglycerophosphate (dioctadecanoyl, n-C18:0) [cytosol] → ADP [cytosol] + H+ [cytosol] + Phosphate [cytosol] + Phosphatidylglycerophosphate (dioctadecanoyl, n-C18:0) [periplasm]
   Genes: NZ_CP022464_2_1666 or NZ_CP022464_2_2025 or NZ_CP022464_2_2341

131. Phosphatidylglycerophosphate transport via ABC system (n-C18:1, periplasm)
   ATP [cytosol] + H2O [cytosol] + Phosphatidylglycerophosphate (dioctadec-11-enoyl, n-C18:1) [cytosol] → ADP [cytosol] + H+ [cytosol] + Phosphate [cytosol] + Phosphatidylglycerophosphate (dioctadec-11-enoyl, n-C18:1) [periplasm]
   Genes: NZ_CP022464_2_1666 or NZ_CP022464_2_2025 or NZ_CP022464_2_2341

132. Protoheme transport via ABC system (periplasm), EC 3.6.3.41
   ATP [cytosol] + H2O [cytosol] + Protoheme [cytosol] → ADP [cytosol] + H+ [cytosol] + Phosphate [cytosol] + Protoheme [periplasm]
   Genes: NZ_CP022464_2_2606 or (NZ_CP022464_2_5114 and NZ_CP022464_2_5115)

133. Inorganic diphosphatase (one proton translocation) (periplasm), EC 3.6.1.1
   H2O [cytosol] + Diphosphate [cytosol] → 2 Phosphate [cytosol] + H+ [periplasm]
   Genes: NZ_CP022464_2_3595

134. Na+/Propionate symporter (periplasm)
   Sodium [periplasm] + Propionate (n-C3:0) [periplasm] → Sodium [cytosol] + Propionate (n-C3:0) [cytosol]
   Genes: NZ_CP022464_2_589

135. L-proline transport via ABC system (periplasm)
   ATP [cytosol] + H2O [cytosol] + L-Proline [periplasm] → ADP [cytosol] + H+ [cytosol] + Phosphate [cytosol] + L-Proline [cytosol]
   Genes: NZ_CP022464_2_3926 or NZ_CP022464_2_4366

136. L-proline reversible transport via proton symport (periplasm)
   H+ [periplasm] + L-Proline [periplasm] ⇌ H+ [cytosol] + L-Proline [cytosol]

137. L-Prolinylglycine (Pro-Gly) transport via ABC system (periplasm)
   ATP [cytosol] + H2O [cytosol] + L-Prolinylglycine [periplasm] → ADP [cytosol] + H+ [cytosol] + Phosphate [cytosol] + L-Prolinylglycine [cytosol]
   Genes: (NZ_CP022464_2_314 and NZ_CP022464_2_4309 and NZ_CP022464_2_4350 and NZ_CP022464_2_4354 and NZ_CP022464_2_607) or (NZ_CP022464_2_314 and NZ_CP022464_2_4309 and NZ_CP022464_2_4350 and NZ_CP022464_2_607 and NZ_CP022464_2_609)

138. Na+/Proline-L symporter (periplasm)
   Sodium [periplasm] + L-Proline [periplasm] → Sodium [cytosol] + L-Proline [cytosol]
   Genes: NZ_CP022464_2_589

139. Psicoselysine transport via proton symport (periplasm)
   H+ [periplasm] + Psicoselysine [periplasm] → H+ [cytosol] + Psicoselysine [cytosol]
   Genes: NZ_CP022464_2_2426

140. Putrescine transport via ABC system (periplasm), EC 3.6.3.31
   ATP [cytosol] + H2O [cytosol] + Putrescine [periplasm] → ADP [cytosol] + H+ [cytosol] + Phosphate [cytosol] + Putrescine [cytosol]
   Genes: NZ_CP022464_2_44 or NZ_CP022464_2_5698 or (NZ_CP022464_2_1582 and NZ_CP022464_2_3684) or (NZ_CP022464_2_5632 and NZ_CP022464_2_5633) or (NZ_CP022464_2_44 and NZ_CP022464_2_5632 and NZ_CP022464_2_5634) or (NZ_CP022464_2_5632 and NZ_CP022464_2_5633 and NZ_CP022464_2_5698) or (NZ_CP022464_2_5632 and NZ_CP022464_2_5633 and NZ_CP022464_2_923) or (NZ_CP022464_2_44 and NZ_CP022464_2_5632 and NZ_CP022464_2_5633 and NZ_CP022464_2_5634) or (NZ_CP022464_2_4503 and NZ_CP022464_2_5632 and NZ_CP022464_2_5633 and NZ_CP022464_2_923)

141. D-ribose transport via ABC system (periplasm), EC 3.6.3.17
   ATP [cytosol] + H2O [cytosol] + D-Ribose [periplasm] → ADP [cytosol] + H+ [cytosol] + Phosphate [cytosol] + D-Ribose [cytosol]
   Genes: NZ_CP022464_2_4430 or (NZ_CP022464_2_1066 and NZ_CP022464_2_1327) or (NZ_CP022464_2_1066 and NZ_CP022464_2_5462) or (NZ_CP022464_2_1327 and NZ_CP022464_2_728) or (NZ_CP022464_2_1820 and NZ_CP022464_2_2315) or (NZ_CP022464_2_3917 and NZ_CP022464_2_3918) or (NZ_CP022464_2_1066 and NZ_CP022464_2_1327 and NZ_CP022464_2_728) or (NZ_CP022464_2_1820 and NZ_CP022464_2_2315 and NZ_CP022464_2_516) or (NZ_CP022464_2_1820 and NZ_CP022464_2_515 and NZ_CP022464_2_516) or (NZ_CP022464_2_2150 and NZ_CP022464_2_3918 and NZ_CP022464_2_3919) or (NZ_CP022464_2_2315 and NZ_CP022464_2_4177 and NZ_CP022464_2_4178) or (NZ_CP022464_2_3916 and NZ_CP022464_2_3917 and NZ_CP022464_2_3918) or (NZ_CP022464_2_3916 and NZ_CP022464_2_3917 and NZ_CP022464_2_3919) or (NZ_CP022464_2_3916 and NZ_CP022464_2_3918 and NZ_CP022464_2_3919) or (NZ_CP022464_2_3917 and NZ_CP022464_2_3918 and NZ_CP022464_2_3919) or (NZ_CP022464_2_1515 and NZ_CP022464_2_3916 and NZ_CP022464_2_3917 and NZ_CP022464_2_3919) or (NZ_CP022464_2_1820 and NZ_CP022464_2_2315 and NZ_CP022464_2_515 and NZ_CP022464_2_516) or (NZ_CP022464_2_2315 and NZ_CP022464_2_514 and NZ_CP022464_2_515 and NZ_CP022464_2_516) or (NZ_CP022464_2_3916 and NZ_CP022464_2_3917 and NZ_CP022464_2_3918 and NZ_CP022464_2_3919)

142. Salicin transport via PEPPyr  periplasm
   Phosphoenolpyruvate [cytosol] + Salicin [periplasm] → Pyruvate [cytosol] + Salicin 6-phosphate [cytosol]
   Genes: (NZ_CP022464_2_2112 and NZ_CP022464_2_2960) or (NZ_CP022464_2_2960 and NZ_CP022464_2_4655) or (NZ_CP022464_2_4396 and NZ_CP022464_2_4655)

143. L-serine reversible transport via proton symport (periplasm)
   H+ [periplasm] + L-Serine [periplasm] ⇌ H+ [cytosol] + L-Serine [cytosol]

144. Sulfite transport via ABC system (periplasm)
   ATP [cytosol] + H2O [cytosol] + Sulfite [periplasm] → ADP [cytosol] + H+ [cytosol] + Phosphate [cytosol] + Sulfite [cytosol]
   Genes: NZ_CP022464_2_5698

145. Spermidine transport via ABC system (periplasm), EC 3.6.3.31
   ATP [cytosol] + H2O [cytosol] + Spermidine [periplasm] → ADP [cytosol] + H+ [cytosol] + Phosphate [cytosol] + Spermidine [cytosol]
   Genes: NZ_CP022464_2_44 or NZ_CP022464_2_5698 or (NZ_CP022464_2_1582 and NZ_CP022464_2_3684) or (NZ_CP022464_2_44 and NZ_CP022464_2_5632 and NZ_CP022464_2_5634) or (NZ_CP022464_2_44 and NZ_CP022464_2_5632 and NZ_CP022464_2_5633 and NZ_CP022464_2_5634)

146. Sucrose transport via PEP:Pyr  (periplasm)
   Phosphoenolpyruvate [cytosol] + Sucrose [periplasm] → Pyruvate [cytosol] + Sucrose 6-phosphate [cytosol]
   Genes: NZ_CP022464_2_3127

147. D Tartrate facilitated transport periplasm
   D-tartrate [periplasm] ⇌ D-tartrate [cytosol]

148. D-tartrate transport via proton symport (3 H) (periplasm)
   3 H+ [periplasm] + D-tartrate [periplasm] → 3 H+ [cytosol] + D-tartrate [cytosol]
   Genes: NZ_CP022464_2_4892

149. Taurine transport via ABC system (periplasm), EC 3.6.3.36
   ATP [cytosol] + H2O [cytosol] + Taurine [periplasm] → ADP [cytosol] + H+ [cytosol] + Phosphate [cytosol] + Taurine [cytosol]
   Genes: NZ_CP022464_2_1976 or NZ_CP022464_2_4998 or NZ_CP022464_2_5008 or NZ_CP022464_2_5009 or (NZ_CP022464_2_1667 and NZ_CP022464_2_5010) or (NZ_CP022464_2_1976 and NZ_CP022464_2_5009)

150. L-threonine transport via ABC system (periplasm)
   ATP [cytosol] + H2O [cytosol] + L-Threonine [periplasm] → ADP [cytosol] + H+ [cytosol] + Phosphate [cytosol] + L-Threonine [cytosol]
   Genes: (NZ_CP022464_2_1539 and NZ_CP022464_2_1587) or (NZ_CP022464_2_1536 and NZ_CP022464_2_1539 and NZ_CP022464_2_2721) or (NZ_CP022464_2_1536 and NZ_CP022464_2_1538 and NZ_CP022464_2_1539 and NZ_CP022464_2_1587) or (NZ_CP022464_2_1537 and NZ_CP022464_2_1589 and NZ_CP022464_2_2719 and NZ_CP022464_2_2722 and NZ_CP022464_2_5515)

151. Uracil transport in via proton symport (periplasm)
   H+ [periplasm] + Uracil [periplasm] → H+ [cytosol] + Uracil [cytosol]
   Genes: NZ_CP022464_2_5303

152. L-valine transport via ABC system (periplasm)
   ATP [cytosol] + H2O [cytosol] + L-Valine [periplasm] → ADP [cytosol] + H+ [cytosol] + Phosphate [cytosol] + L-Valine [cytosol]
   Genes: NZ_CP022464_2_4366 or (NZ_CP022464_2_1539 and NZ_CP022464_2_1587) or (NZ_CP022464_2_1536 and NZ_CP022464_2_1539 and NZ_CP022464_2_2721) or (NZ_CP022464_2_1535 and NZ_CP022464_2_1536 and NZ_CP022464_2_1537 and NZ_CP022464_2_5512) or (NZ_CP022464_2_1536 and NZ_CP022464_2_1538 and NZ_CP022464_2_1539 and NZ_CP022464_2_1587) or (NZ_CP022464_2_1537 and NZ_CP022464_2_1538 and NZ_CP022464_2_1586 and NZ_CP022464_2_1589) or (NZ_CP022464_2_1537 and NZ_CP022464_2_1589 and NZ_CP022464_2_2719 and NZ_CP022464_2_2722 and NZ_CP022464_2_5515)

153. L-valine reversible transport via proton symport (periplasm)
   H+ [periplasm] + L-Valine [periplasm] ⇌ H+ [cytosol] + L-Valine [cytosol]
   Genes: NZ_CP022464_2_3538

154. D-xylose transport via ABC system (periplasm)
   ATP [cytosol] + H2O [cytosol] + D-Xylose [periplasm] → ADP [cytosol] + H+ [cytosol] + Phosphate [cytosol] + D-Xylose [cytosol]
   Genes: (NZ_CP022464_2_3914 and NZ_CP022464_2_4859) or (NZ_CP022464_2_4859 and NZ_CP022464_2_4863) or (NZ_CP022464_2_3914 and NZ_CP022464_2_4859 and NZ_CP022464_2_4863) or (NZ_CP022464_2_4859 and NZ_CP022464_2_4860 and NZ_CP022464_2_4863)

155. Zinc transport out via antiport (periplasm)
   Zinc [cytosol] + H+ [periplasm] + Potassium [periplasm] → H+ [cytosol] + Potassium [cytosol] + Zinc [periplasm]
   Genes: NZ_CP022464_2_3554 or (NZ_CP022464_2_3289 and NZ_CP022464_2_613) or (NZ_CP022464_2_3289 and NZ_CP022464_2_3554 and NZ_CP022464_2_613)

156. Chromate transport via ABC system (periplasm)
   ATP [cytosol] + H2O [cytosol] + Chromate [periplasm] → ADP [cytosol] + H+ [cytosol] + Phosphate [cytosol] + Chromate [cytosol]
   Genes: NZ_CP022464_2_5698

157. Chromate transport out via proton antiport (cytoplasm to periplasm)
   H+ [periplasm] + Chromate [cytosol] → H+ [cytosol] + Chromate [periplasm]
   Genes: NZ_CP022464_2_692

158. L-cysteine export via ABC system (cytoplasm to periplasm), EC 3.6.3.21
   ATP [cytosol] + L-Cysteine [cytosol] + H2O [cytosol] → ADP [cytosol] + H+ [cytosol] + Phosphate [cytosol] + L-Cysteine [periplasm]
   Genes: NZ_CP022464_2_3039

159. L-cysteine uptake via ABC system (periplasm), EC 3.6.3.21
   ATP [cytosol] + H2O [cytosol] + L-Cysteine [periplasm] → ADP [cytosol] + L-Cysteine [cytosol] + H+ [cytosol] + Phosphate [cytosol]
   Genes: NZ_CP022464_2_1408 and NZ_CP022464_2_1410 and NZ_CP022464_2_5600

160. L-cysteine export via facilitated transport
   L-Cysteine [cytosol] → L-Cysteine [periplasm]
   Genes: NZ_CP022464_2_1125 or NZ_CP022464_2_4970

161. D-arabinose transport via ABC system (periplasm)
   ATP [cytosol] + H2O [cytosol] + D Arabinose [periplasm] → ADP [cytosol] + H+ [cytosol] + Phosphate [cytosol] + D Arabinose [cytosol]
   Genes: NZ_CP022464_2_2150 or NZ_CP022464_2_792 or (NZ_CP022464_2_2150 and NZ_CP022464_2_792)

162. D-arabinose transport via proton antiport (periplasm)
   H+ [periplasm] + D Arabinose [cytosol] → H+ [cytosol] + D Arabinose [periplasm]
   Genes: NZ_CP022464_2_2313

163. Iron (II) transport via ABC system (GTP) (periplasm)
   GTP [cytosol] + H2O [cytosol] + Fe2+ [periplasm] → Fe2+ [cytosol] + GDP [cytosol] + H+ [cytosol] + Phosphate [cytosol]
   Genes: NZ_CP022464_2_5306

164. Iron(II) transport out via antiport (periplasm)
   Fe2+ [cytosol] + H+ [periplasm] + Potassium [periplasm] → H+ [cytosol] + Potassium [cytosol] + Fe2+ [periplasm]
   Genes: NZ_CP022464_2_3554 or (NZ_CP022464_2_3289 and NZ_CP022464_2_613) or (NZ_CP022464_2_3289 and NZ_CP022464_2_3554 and NZ_CP022464_2_613)

165. Formate transport via proton symport (uptake only, periplasm)
   Formate [periplasm] + H+ [periplasm] → Formate [cytosol] + H+ [cytosol]
   Genes: NZ_CP022464_2_4704

166. Formate transport via diffusion (cytoplasm to periplasm)
   Formate [cytosol] → Formate [periplasm]
   Genes: NZ_CP022464_2_4704

167. Oxalate:Formate antiporter (periplasm)
   Formate [cytosol] + Oxalate [periplasm] ⇌ Oxalate [cytosol] + Formate [periplasm]
   Genes: NZ_CP022464_2_3971

168. Glutathione export via ABC system (cytoplasm to periplasm)
   ATP [cytosol] + Reduced glutathione [cytosol] + H2O [cytosol] → ADP [cytosol] + H+ [cytosol] + Phosphate [cytosol] + Reduced glutathione [periplasm]
   Genes: NZ_CP022464_2_3039

169. Reduced glutathione via ABC system (periplasm)
   ATP [cytosol] + H2O [cytosol] + Reduced glutathione [periplasm] → ADP [cytosol] + Reduced glutathione [cytosol] + H+ [cytosol] + Phosphate [cytosol]
   Genes: (NZ_CP022464_2_996 and NZ_CP022464_2_997) or (NZ_CP022464_2_997 and NZ_CP022464_2_998) or (NZ_CP022464_2_996 and NZ_CP022464_2_997 and NZ_CP022464_2_998) or (NZ_CP022464_2_4992 and NZ_CP022464_2_996 and NZ_CP022464_2_997 and NZ_CP022464_2_998)

170. Indole transport via proton symport, irreversible (periplasm)
   H+ [cytosol] + Indole [cytosol] → H+ [periplasm] + Indole [periplasm]
   Genes: NZ_CP022464_2_612

171. Indole transport via proton symport, reversible (periplasm)
   H+ [periplasm] + Indole [periplasm] ⇌ H+ [cytosol] + Indole [cytosol]